Starch and sucrose metabolism in Bartonella quintana (strain Toulouse)
Subsystem of Path2Models BMID000000140426, a genome-scale metabolic model of Bartonella quintana (strain Toulouse). It holds 3 reactions and 3 genes.
The model assigns no subsystems; reactions are grouped by the KEGG pathway of their KEGG reaction, so a group may be only a fragment of its pathway. Arrows are two-way because the pipeline did not curate directions.

1. alpha-D-Glucose 6-phosphate ketol-isomerase (MNXR35757_i), EC 5.3.1.9
   beta-D-fructofuranose 6-phosphate(2-) <-> alpha-D-glucose 6-phosphate(2-)  (intracellular)
   Genes: BQ01300

2. alpha-D-Glucose 1-phosphate 1,6-phosphomutase (MNXR34277_i), EC 5.4.2.10, 5.4.2.2, 5.4.2.5, 5.4.2.6, 5.4.2.8
   alpha-D-glucose 6-phosphate(2-) <-> alpha-D-glucose 1-phosphate(2-)  (intracellular)
   Genes: BQ10790

3. UTP:alpha-D-glucose-1-phosphate uridylyltransferase (MNXR37123_i), EC 2.7.7.9
   H(+) + diphosphate(3-) + UDP-D-glucose(2-) <-> H(+) + UTP (3-) + alpha-D-glucose 1-phosphate(2-)  (intracellular)
   Genes: BQ01640